One subsystem of Aedes_orthofinder_Recon3D (natJimenez/eukaryo_methods), a genome-scale metabolic model of Homo sapiens: 21 reactions and 24 genes.
The model file names no subsystems; reactions are grouped by the subsystem or pathway that their identifiers have in BiGG, VMH, KEGG or MetaCyc, so a group may be only a fragment of its pathway.

1. Acetate-CoA ligase (AMP-forming), EC 6.2.1.17
   ATP + CoA + Propionate (n-C3:0) -> AMP + Propanoyl-CoA + Diphosphate  (mitochondria)
   Genes: 5569000
   MetaNetX MNXR95222

2. Aldose reductase (acetol)
   Acetol cytosol + H+ + NADPH -> (S)-Propane-1,2-diol + NADP+  (cytosol)
   Genes: 5564133
   MetaNetX MNXR95789

3. Acetyl-CoA synthetase, EC 6.2.1.1
   Acetate + ATP + CoA -> Acetyl-CoA + AMP + Diphosphate  (cytosol)
   Genes: (5575142) or (5575142)
   Rhea 23179, 23178; KEGG R00235; MetaNetX MNXR95413

4. Propane-1, 2-Diol:NAD+ 1-Oxidoreductase
   H+ + L-Lactaldehyde + NADPH -> (R)-Propane-1,2-diol + NADP+  (cytosol)
   Genes: 5564133

5. Alcohol dehydrogenase (D-1,2-propanediol), EC 1.1.1.77
   (R)-Propane-1,2-diol + NAD+ -> H+ + D-Lactaldehyde + NADH  (cytosol)
   Genes: (5568019) or (5578877)
   Rhea 23872, 23874; KEGG R03080; MetaNetX MNXR95713

6. Alcohol dehydrogenase (D-lactaldehyde)
   D-Lactaldehyde + NAD+ -> H+ + Methylglyoxal + NADH  (cytosol)
   Genes: (5578877) or (5568019)

7. D-Lactaldehyde:NADP+ 1-oxidoreductase
   H+ + Methylglyoxal + NADPH -> D-Lactaldehyde + NADP+  (cytosol)
   Genes: 5572232
   MetaNetX MNXR101007

8. D-Lactaldehyde NAD+ oxidoreductase (glutathione-formylating)
   Reduced glutathione + D-Lactaldehyde + NAD+ <-> H+ + (R)-S-Lactoylglutathione + NADH  (cytosol)
   Genes: 5568019
   KEGG R03082; MetaNetX MNXR101009

9. Lactaldehyde dehydrogenase, EC 1.2.1.3, 1.2.1.23
   H2O + D-Lactaldehyde + NAD+ -> 2 H+ + D-Lactate + NADH  (cytosol)
   Genes: (5575933 and 5575931) or (5575933 and 5575931) or (5575285 and 110678056)
   KEGG R01735; MetaNetX MNXR101019

10. (R)-Lactate:Ferricytochrome-C 2-Oxidoreductase
   2 Ferricytochrome c [mitochondria] + D-Lactate [cytosol] -> 2 Ferrocytochrome C [mitochondria] + 2 H+ [cytosol] + Pyruvate [cytosol]
   Genes: 5580328

11. Alcohol dehydrogenase (L-lactaldehyde), EC 1.1.1.6, 1.1.1.21, 1.1.1.78
   L-Lactaldehyde + NAD+ -> H+ + Methylglyoxal + NADH  (cytosol)
   Genes: (5578877) or (5568019)
   KEGG R02531, R10715; MetaNetX MNXR95715

12. Alcohol dehydrogenase (ethanol), EC 1.1.1.71, 1.1.1.1
   Ethanol + NAD+ -> Acetaldehyde + H+ + NADH  (cytosol)
   Genes: (5578877) or (5568019)
   Rhea 25292, 25290; KEGG R00754; MetaNetX MNXR95725

13. Glycine cleavage complex  lipoamide   mitochondrial, EC 1.8.1.4
   Dihydrolipoamide + NAD+ <-> H+ + Lipoamide + NADH  (mitochondria)
   Genes: 5573084 and 5575143 and 5564415 and 5568521
   Rhea 33059, 33060; KEGG R01698; MetaNetX MNXR100066

14. Hydroxyacylglutathione hydrolase  mitochondrial, EC 3.1.2.6
   H2O + (R)-S-Lactoylglutathione -> Reduced glutathione + H+ + D-Lactate  (mitochondria)
   Genes: 5571983
   Rhea 25246, 25247; KEGG R01736; MetaNetX MNXR100353

15. Lactaldehyde dehydrogenase, mitochondrial, EC 1.2.1.22
   H2O + L-Lactaldehyde + NAD+ -> 2 H+ + L-Lactate + NADH  (mitochondria)
   Genes: (5568558) or (5565255) or (5566485) or (5568426) or (5571397) or (5565255) or (5566485)
   Rhea 14279, 14277; KEGG R01446; MetaNetX MNXR101018

16. L-lactate dehydrogenase, mitochondria, EC 1.1.1.27
   L-Lactate + NAD+ <-> H+ + NADH + Pyruvate  (mitochondria)
   Genes: 5575706
   Rhea 23447, 23445; KEGG R00703; MetaNetX MNXR101040

17. Pyruvate carboxylase, EC 6.4.1.1
   ATP + Bicarbonate + Pyruvate -> ADP + H+ + Oxaloacetate + Phosphate  (mitochondria)
   Genes: (5572254) or (5572254)
   Rhea 20847, 20844; KEGG R00344; MetaNetX MNXR102391

18. L alanine transaminase  mitochondrial, EC 2.6.1.2
   2-Oxoglutarate + L-Alanine <-> L-Glutamate + Pyruvate  (mitochondria)
   Genes: 5572547
   Rhea 19453, 19455; KEGG R00258; MetaNetX MNXR95698

19. L-Lactate dehydrogenase, cytosolic/mitochondrial
   2 Ferricytochrome c [mitochondria] + L-Lactate [cytosol] -> 2 Ferrocytochrome C [mitochondria] + 2 H+ [cytosol] + Pyruvate [cytosol]
   Genes: 5580328
   MetaNetX MNXR138562

20. Acetate:CoA ligase (AMP-forming) Pyruvate metabolism EC:6.2.1.1
   Acetate + ATP + H+ -> Acetyl adenylate + Diphosphate  (cytosol)
   Genes: 5575142
   KEGG R00316; MetaNetX MNXR105307

21. Acetyl adenylate:CoA ligase (AMP-forming) Pyruvate metabolism EC:6.2.1.1
   Acetyl adenylate + CoA -> Acetyl-CoA + AMP + H+  (cytosol)
   Genes: 5575142
   KEGG R00236; MetaNetX MNXR105304

Genes: 5569000, 5568019, 5578877, 5564133, 5575933, 5575931, 5575285, 110678056, 5575142, 5572232, 5580328, 5573084, 5575143, 5564415, 5568521, 5571983, 5568558, 5565255, 5566485, 5568426, 5571397, 5575706, 5572254, 5572547

Subsystem: Pyruvate metabolism